One subsystem of SRR22360832_bin.28 (ParkinsonLab/Chicken_microbiome), a genome-scale metabolic model of an organism or community that the file does not name: 3 reactions and 3 genes.

1. 5-phosphoribosylamine:diphosphate phospho-alpha-D-ribosyltransferase (glutamate-amidating), EC 2.4.2.14
   H2O + L-Glutamine + PRPP -> H+ + PPi + L-Glutamate + 5-Phosphoribosylamine  (cytosol)
   Genes: k141_36043_3795_5129

2. 5-Phospho-D-ribosylamine:glycine ligase (ADP-forming), EC 6.3.4.13, 6.3.1.3
   ATP + Glycine + 5-Phosphoribosylamine -> H+ + ADP + Phosphate + GAR  (cytosol)
   Genes: k141_148868_2793_1540

3. 2-(Formamido)-N1-(5-phosphoribosyl)acetamidine cyclo-ligase (ADP-forming), EC 6.3.3.1
   ATP + 5'-Phosphoribosylformylglycinamidine -> H+ + ADP + Phosphate + AIR  (cytosol)
   Genes: k141_148868_5792_4944

Genes: k141_36043_3795_5129, k141_148868_2793_1540, k141_148868_5792_4944

Subsystem: 5-aminoimidazole ribonucleotide biosynthesis I